Lipopolysaccharide biosynthesis in an organism or community that the file does not name
Subsystem of Cetobacterium_A_sp__NWS_MAG_00009__testmultiplegenomes_RAST_fbamodel_SEED_model (TheMEMOLab/SalmonMicrobialGenomeAtlas_SMGA), a genome-scale metabolic model of an organism or community that the file does not name. It holds 18 reactions and 10 genes.
The model file names no subsystems; reactions are grouped by the subsystem or pathway that their identifiers have in BiGG, VMH, KEGG or MetaCyc, so a group may be only a fragment of its pathway.

- H2O + Phosphoenolpyruvate + D-Arabinose5-phosphate => Phosphate + 3-Deoxy-D-manno-octulosonate8-phosphate in the cytosol_0. phosphoenolpyruvate D arabinose 5 phosphate C 1 carboxyvinyltransferase phosphate hydrolysing 2 carboxy 2 oxoethyl forming (EC 2.5.1.55, 4.1.2.16), encoded by Cetobacterium_A_sp._NWS_MAG_00009__testmultiplegenomes.RAST.CDS.297.
- H2O + 3-Deoxy-D-manno-octulosonate8-phosphate => KDO + Phosphate in the cytosol_0. 3-Deoxy-D-manno-octulosonate-8-phosphate 8-phosphohydrolase (EC 3.1.3.45), encoded by unknown gene.
- CTP + KDO => PPi + H+ + CMP-KDO in the cytosol_0. CTP:3-deoxy-D-manno-octulosonate cytidylyltransferase (EC 2.7.7.38), encoded by Cetobacterium_A_sp._NWS_MAG_00009__testmultiplegenomes.RAST.CDS.926.
- CMP-KDO + KDO-lipid IV(A) <=> CMP + H+ + kdo2-lipid iva in the cytosol_0. CMP 3 deoxy D manno oct 2 ulosonate KDO lipid IVA 3 deoxy D manno oct 2 ulosonate transferase (EC 2.4.99.13), encoded by Cetobacterium_A_sp._NWS_MAG_00009__testmultiplegenomes.RAST.CDS.387.
- Dodecanoyl-ACP + kdo2-lipid iva => Lauroyl-KDO2-lipid IV(A) + ACP in the cytosol_0. Endotoxin Synthesis (lauroyl transferase) (EC 2.3.1.-, 2.3.1.241), encoded by unknown gene.
- Lauroyl-KDO2-lipid IV(A) + Myristoyl-ACP => kdo2-lipid a + ACP in the cytosol_0. Endotoxin Synthesis (myristoyl transferase) (EC 2.3.1.-), encoded by unknown gene.
- CMP-KDO + Lipid IV(A) <=> CMP + H+ + KDO-lipid IV(A) in the cytosol_0. CMP 3 deoxy D manno oct 2 ulosonate lipid IVA 3 deoxy D manno oct 2 ulosonate transferase (EC 2.4.99.12), encoded by Cetobacterium_A_sp._NWS_MAG_00009__testmultiplegenomes.RAST.CDS.387.
- UDP-N-acetylglucosamine + H+ + HMA => UDP-3-O-(beta-hydroxymyristoyl)-N-acetylglucosamine + ACP in the cytosol_0. 3 Hydroxytetradecanoly acyl carrier protein UDP N acetyl glucosamine 3 O 3 hydroxytetradecanoyltransferase (EC 2.3.1.129), encoded by Cetobacterium_A_sp._NWS_MAG_00009__testmultiplegenomes.RAST.CDS.267 or Cetobacterium_A_sp._NWS_MAG_00009__testmultiplegenomes.RAST.CDS.888.
- UDP-3-O-(beta-hydroxymyristoyl)-N-acetylglucosamine + H2O => UDP-3-O-(beta-hydroxymyristoyl)-D-glucosamine + Acetate in the cytosol_0. UDP 3 O 3R 3 hydroxymyristoyl N acetylglucosamine amidohydrolase (EC 3.5.1.108), encoded by unknown gene.
- HMA + UDP-3-O-(beta-hydroxymyristoyl)-D-glucosamine => UDP-2,3-bis(3-hydroxytetradecanoyl)glucosamine + ACP in the cytosol_0. 3R 3 hydroxymyristoyl acyl carrier protein UDP 3 O 3R 3 hydroxymyristoyl alpha D glucosamine N acetyltransferase (EC 2.3.1.191), encoded by unknown gene.
- UDP-2,3-bis(3-hydroxytetradecanoyl)glucosamine + Lipid X <=> UDP + Lipid A disaccharide in the cytosol_0. UDP 2 3 bis3 hydroxytetradecanoylglucosamine 2 3 bis 3 hydroxytetradecanoyl alpha D glucosaminyl 1 phosphate 2 3 bis3 hydroxytetradecanoyl glucosaminyltransferase (EC 2.4.1.182), encoded by Cetobacterium_A_sp._NWS_MAG_00009__testmultiplegenomes.RAST.CDS.699.
- ATP + Lipid A disaccharide => ADP + H+ + Lipid IV(A) in the cytosol_0. ATP 2 3 2 3 tetrakis3 hydroxytetradecanoyl D glucosaminyl beta D 1 6 glucosaminyl alpha phosphate 4 O phosphotransferase (EC 2.7.1.130), encoded by Cetobacterium_A_sp._NWS_MAG_00009__testmultiplegenomes.RAST.CDS.16.
- UDP-2,3-bis(3-hydroxytetradecanoyl)glucosamine + H2O => 2 H+ + UMP + Lipid X in the cytosol_0. UDP 2 3 bis3R 3 hydroxymyristoyl alpha D glucosamine 2 3 bis3R 3 hydroxymyristoyl beta D glucosaminyl 1 phosphate phosphohydrolase (EC 3.6.1.54), encoded by unknown gene.
- Sedoheptulose7-phosphate => D-Glycero-D-manno-heptose7-phosphate in the cytosol_0. D glycero beta D manno heptose 7 phosphate aldose ketose isomerase (EC 5.3.1.28), encoded by unknown gene.
- ATP + D-Glycero-D-manno-heptose7-phosphate => ADP + H+ + D-Glycero-D-manno-heptose1-7-bisphosphate in the cytosol_0. ATP D glycero beta D manno heptose 7 phosphate 1 phosphotransferase (EC 2.7.1.167), encoded by (Cetobacterium_A_sp._NWS_MAG_00009__testmultiplegenomes.RAST.CDS.556 or Cetobacterium_A_sp._NWS_MAG_00009__testmultiplegenomes.RAST.CDS.265) or (Cetobacterium_A_sp._NWS_MAG_00009__testmultiplegenomes.RAST.CDS.556 or Cetobacterium_A_sp._NWS_MAG_00009__testmultiplegenomes.RAST.CDS.265).
- H2O + D-Glycero-D-manno-heptose1-7-bisphosphate => Phosphate + D-Glycero-D-manno-heptose1-phosphate in the cytosol_0. D glycero beta D manno heptose 1 7 bisphosphate 7 phosphohydrolase (EC 3.1.3.82), encoded by Cetobacterium_A_sp._NWS_MAG_00009__testmultiplegenomes.RAST.CDS.472.
- ATP + D-Glycero-D-manno-heptose1-phosphate => PPi + ADP-D-glycero-D-manno-heptose in the cytosol_0. ATP D glycero beta D manno heptose 1 phosphate adenylyltransferase (EC 2.7.7.70), encoded by (Cetobacterium_A_sp._NWS_MAG_00009__testmultiplegenomes.RAST.CDS.265 or Cetobacterium_A_sp._NWS_MAG_00009__testmultiplegenomes.RAST.CDS.556) or (Cetobacterium_A_sp._NWS_MAG_00009__testmultiplegenomes.RAST.CDS.556 or Cetobacterium_A_sp._NWS_MAG_00009__testmultiplegenomes.RAST.CDS.265).
- ADP-D-glycero-D-manno-heptose => ADP-L-glycero-D-manno-heptose in the cytosol_0. ADP-D-glycero-D-manno-heptose 6-epimerase (EC 5.1.3.20), encoded by unknown gene.